Benzoate degradation - Hymenobacter sp. DG25B
KEGG pathway hyd00362
Organism: Hymenobacter sp. DG25B (Prokaryotes > Bacteria > Bacteroidota > Hymenobacter)
The steps and any description are KEGG's general ones. This genome's genes are matched to them by orthology.
Class: Metabolism > Xenobiotics biodegradation and metabolism

[Reactions]
  Cyclohexane-1-carboxylate => trans-4-Hydroxycyclohexanecarboxylate. Cyclohexane-1-carboxylate + 2 Reduced ferredoxin + Oxygen + 2 H+ <=> trans-4-Hydroxycyclohexanecarboxylate + 2 Oxidized ferredoxin + H2O (R13327, EC 1.14.15.40). Catalysed by ferredoxin, 2Fe-2S: PK28_04285, PK28_04380, PK28_14650.
  2-Hydroxymuconate semialdehyde => 2-Hydroxymuconate. 2-Hydroxymuconate semialdehyde + NAD+ + H2O <=> 2-Hydroxymuconate + NADH + H+ (R02762, EC 1.2.1.85). Catalysed by aminomuconate-semialdehyde/2-hydroxymuconate-6-semialdehyde dehydrogenase: PK28_02600.
  3-Oxoadipyl-CoA => Succinyl-CoA + Acetyl-CoA. Succinyl-CoA + Acetyl-CoA <=> CoA + 3-Oxoadipyl-CoA (R00829, EC 2.3.1.16). Catalysed by acetyl-CoA acyltransferase: PK28_03840.
  3-Hydroxypimeloyl-CoA => 3-Oxopimeloyl-CoA. 3-Hydroxypimeloyl-CoA + NAD+ <=> 3-Oxopimeloyl-CoA + NADH + H+ (R05305, EC 1.1.1.35). Catalysed by 3-hydroxyacyl-CoA dehydrogenase: PK28_03835.
  3-Oxopimeloyl-CoA => Glutaryl-CoA. 3-Oxopimeloyl-CoA + CoA <=> Glutaryl-CoA + Acetyl-CoA (R05586, EC 2.3.1.16). Catalysed by acetyl-CoA acyltransferase: PK28_03840.
  Glutaryl-CoA => Crotonoyl-CoA. Glutaryl-CoA + Electron-transferring flavoprotein <=> Crotonoyl-CoA + Reduced electron-transferring flavoprotein + CO2 (R02488, EC 1.3.8.6). Catalysed by glutaryl-CoA dehydrogenase: PK28_15055.
  Crotonoyl-CoA => (S)-3-Hydroxybutanoyl-CoA. (S)-3-Hydroxybutanoyl-CoA <=> Crotonoyl-CoA + H2O (R03026, EC 4.2.1.17). Catalysed by enoyl-CoA hydratase: PK28_09005.
  (S)-3-Hydroxybutanoyl-CoA => Acetoacetyl-CoA. (S)-3-Hydroxybutanoyl-CoA + NADP+ <=> Acetoacetyl-CoA + NADPH + H+ (R01976, EC 1.1.1.157). Catalysed by 3-hydroxybutyryl-CoA dehydrogenase: PK28_00510, PK28_02060, PK28_09765.
  Acetoacetyl-CoA => Acetyl-CoA. 2 Acetyl-CoA <=> CoA + Acetoacetyl-CoA (R00238, EC 2.3.1.16, 2.3.1.9). Catalysed by acetyl-CoA C-acetyltransferase: PK28_08655; acetyl-CoA acyltransferase: PK28_03840.
